Glutathione metabolism in an organism or community that the file does not name
Subsystem of Pseudomonas_E_sp__S3_bc03__testmultiplegenomes_RAST_fbamodel_SEED_model (TheMEMOLab/SalmonMicrobialGenomeAtlas_SMGA), a genome-scale metabolic model of an organism or community that the file does not name. It holds 6 reactions and 13 genes.
The model file names no subsystems; reactions are grouped by the subsystem or pathway that their identifiers have in BiGG, VMH, KEGG or MetaCyc, so a group may be only a fragment of its pathway.

1. gamma-L-Glutamyl-L-cysteine:glycine ligase (ADP-forming), EC 6.3.2.3
   ATP + Glycine + gamma-Glutamylcysteine => ADP + Phosphate + GSH + H+  (cytosol_0)
   Genes: Pseudomonas_E_sp._S3_bc03__testmultiplegenomes.RAST.CDS.3188

2. Glutathione:hydrogen-peroxide oxidoreductase, EC 1.11.1.9
   H2O2 + 2 GSH => 2 H2O + Oxidized glutathione  (cytosol_0)
   Genes: Pseudomonas_E_sp._S3_bc03__testmultiplegenomes.RAST.CDS.1790 or Pseudomonas_E_sp._S3_bc03__testmultiplegenomes.RAST.CDS.4731 or Pseudomonas_E_sp._S3_bc03__testmultiplegenomes.RAST.CDS.4853

3. glutathione:NADP+ oxidoreductase, EC 1.6.4.2, 1.8.1.7
   NADP + 2 GSH <=> NADPH + H+ + Oxidized glutathione  (cytosol_0)
   Genes: Pseudomonas_E_sp._S3_bc03__testmultiplegenomes.RAST.CDS.6025

4. glutathione gamma glutamylaminopeptidase, EC 2.3.2.2, 3.4.19.13
   H2O + GSH <=> L-Glutamate + Cys-Gly  (cytosol_0)
   Genes: Pseudomonas_E_sp._S3_bc03__testmultiplegenomes.RAST.CDS.3778 or Pseudomonas_E_sp._S3_bc03__testmultiplegenomes.RAST.CDS.5288 or Pseudomonas_E_sp._S3_bc03__testmultiplegenomes.RAST.CDS.5908

5. L-Glutamate:L-cysteine gamma-ligase (ADP-forming), EC 6.3.2.2
   ATP + L-Glutamate + L-Cysteine => ADP + Phosphate + H+ + gamma-Glutamylcysteine  (cytosol_0)
   Genes: Pseudomonas_E_sp._S3_bc03__testmultiplegenomes.RAST.CDS.2452

6. L cysteinylglycine dipeptidase, EC 3.4.11.1, 3.4.11.2, 3.4.11.23
   H2O + Cys-Gly <=> Glycine + L-Cysteine  (cytosol_0)
   Genes: (Pseudomonas_E_sp._S3_bc03__testmultiplegenomes.RAST.CDS.252 or Pseudomonas_E_sp._S3_bc03__testmultiplegenomes.RAST.CDS.1560) or Pseudomonas_E_sp._S3_bc03__testmultiplegenomes.RAST.CDS.5484 or Pseudomonas_E_sp._S3_bc03__testmultiplegenomes.RAST.CDS.1674